S43_minglc_871_04-11-2021 (andreas-wagner-uzh/community-assembly-2022): Glyoxylate and dicarboxylate metabolism
Organism: an organism or community that the file does not name
4 reactions.
The model file names no subsystems; reactions are grouped by the subsystem or pathway that their identifiers have in BiGG, VMH, KEGG or MetaCyc, so a group may be only a fragment of its pathway.

reaction | equation | compartment | EC | gene rule | PMID
Oxalate carboxy-lyase | oxa → CO2 + for | cytosol | - | - | -
(3S)-3-Carboxy-3-hydroxypropanoyl-CoA glyoxylate-lyase | Malyl-CoA ⇌ Acetyl-CoA + glx | cytosol | - | - | -
rxn03440 | L-erythro-3-Methylmalyl-CoA → H2O + Mesaconyl-CoA | cytosol | - | - | -
Oxalyl-CoA carboxy-lyase | oxalcoa → CO2 + forcoa | cytosol | - | - | -